L-arabinose degradation II in an organism or community that the file does not name
Subsystem of B_wexlerae (DriesClose/Validation-PaRMMoSaHN), a genome-scale metabolic model of an organism or community that the file does not name. It holds 28 reactions and 4 genes.

- NAD + Glycerol ⇌ H+ + NADH + D-Glyceraldehyde in the cytosol. Glycerol:NAD+ oxidoreductase (EC 1.1.1.1), encoded by KMAKEL_11665 or KMAKEL_16290.
- NADP + Glycerol ⇌ H+ + NADPH + D-Glyceraldehyde in the cytosol. Glycerol:NADP+ oxidoreductase (EC 1.1.1.21, 1.1.1.139), encoded by KMAKEL_02950 or KMAKEL_16290.
- NADP + Xylitol ⇌ H+ + NADPH + Xylose in the cytosol. Xylitol:NADP+ oxidoreductase (EC 1.1.1.21, 1.1.1.139), encoded by KMAKEL_16290.
- NAD + L-Lyxitol ⇌ H+ + NADH + L-Arabinose in the cytosol. L-Arabitol:NAD+ 1-oxidoreductase (EC 1.1.1.21, 1.1.1.139), encoded by KMAKEL_16290.
- NADP + L-Lyxitol ⇌ H+ + NADPH + L-Arabinose in the cytosol. L-Arabitol:NADP+ 1-oxidoreductase (EC 1.1.1.21, 1.1.1.139), encoded by KMAKEL_16290.
- NADP + Sorbitol ⇌ H+ + D-Glucose + NADPH in the cytosol. D-Glucitol:NADP+ 1-oxidoreductase (EC 1.1.1.21, 1.1.1.139), encoded by KMAKEL_16290.
- NAD + L-Lyxitol ⇌ H+ + NADH + L-Lyxulose in the cytosol. L-arabinitol:NAD+ 4-oxidoreductase (L-xylulose-forming) (EC 1.1.1.12), encoded by KMAKEL_15475.
- NADP + Xylitol ⇌ H+ + NADPH + L-Lyxulose in the cytosol. Xylitol:NADP+ 4-oxidoreductase (L-xylulose-forming) (EC 1.1.1.10), encoded by KMAKEL_15475.
- NADP + 1,2-Propanediol ⇌ H+ + NADPH + Lactaldehyde in the cytosol. Propane-1,2-diol:NAD+ 1-oxidoreductase (EC 1.1.1.21, 1.1.1.139), encoded by KMAKEL_16290.
- NAD + Lactaldehyde ⇌ H+ + NADH + 2-Oxopropanal in the cytosol. Lactaldehyde:NAD+ 1-oxidoreductase (EC 1.1.1.21, 1.1.1.139), encoded by KMAKEL_16290.
- NAD + D-Lactaldehyde ⇌ H+ + NADH + 2-Oxopropanal in the cytosol. (R)-Lactaldehyde:NAD+ oxidoreductase (EC 1.1.1.78), encoded by KMAKEL_16290.
- NAD + L-Lactaldehyde ⇌ H+ + NADH + 2-Oxopropanal in the cytosol. Lactaldehyde:NAD+ 1-oxidoreductase (EC 1.1.1.21, 1.1.1.139), encoded by KMAKEL_16290.
- NAD + Alditol ⇌ H+ + NADH + Aldose in the cytosol. Alditol:NAD+ 1-oxidoreductase (EC 1.1.1.21, 1.1.1.139), encoded by KMAKEL_16290.
- NADP + Alditol ⇌ H+ + NADPH + Aldose in the cytosol. Alditol:NADP+ 1-oxidoreductase (EC 1.1.1.21, 1.1.1.139), encoded by KMAKEL_16290.
- H+ + NADH + Galactose ⇌ NAD + Dulcose in the cytosol. galactitol:NAD+ 1-oxidoreductase (EC 1.1.1.21, 1.1.1.139), encoded by KMAKEL_16290.
- H+ + NADPH + Galactose ⇌ NADP + Dulcose in the cytosol. galactitol:NADP+ 1-oxidoreductase (EC 1.1.1.21, 1.1.1.139), encoded by KMAKEL_16290.
- H+ + NADH + beta D-Galactose ⇌ NAD + Dulcose in the cytosol. galactitol:NAD+ 1-oxidoreductase (EC 1.1.1.21, 1.1.1.139), encoded by KMAKEL_16290.
- H+ + NADH + alpha-D-Galactose ⇌ NAD + Dulcose in the cytosol. galactitol:NAD+ 1-oxidoreductase (EC 1.1.1.21, 1.1.1.139), encoded by KMAKEL_16290.
- H+ + NADPH + beta D-Galactose ⇌ NADP + Dulcose in the cytosol. galactitol:NADP+ 1-oxidoreductase (EC 1.1.1.21, 1.1.1.139), encoded by KMAKEL_16290.
- H+ + NADPH + alpha-D-Galactose ⇌ NADP + Dulcose in the cytosol. galactitol:NADP+ 1-oxidoreductase (EC 1.1.1.21, 1.1.1.139), encoded by KMAKEL_16290.
- NADP + Xylitol ⇌ H+ + NADPH + alpha-D-Xylose in the cytosol. xylitol:NADP+ oxidoreductase (EC 1.1.1.21, 1.1.1.139), encoded by KMAKEL_16290.
- NADP + Xylitol ⇌ H+ + NADPH + beta-D-Xylose in the cytosol. xylitol:NADP+ oxidoreductase (EC 1.1.1.21, 1.1.1.139), encoded by KMAKEL_16290.
- NAD + L-Lyxitol ⇌ H+ + NADH + beta-L-Arabinose in the cytosol. L-Arabitol:NAD+ 1-oxidoreductase (EC 1.1.1.21, 1.1.1.139), encoded by KMAKEL_16290.
- NADP + L-Lyxitol ⇌ H+ + NADPH + beta-L-Arabinose in the cytosol. L-Arabitol:NADP+ 1-oxidoreductase (EC 1.1.1.21, 1.1.1.139), encoded by KMAKEL_16290.
- NAD + L-Lyxitol ⇌ H+ + NADH + alpha-L-Arabinose in the cytosol. L-Arabitol:NAD+ 1-oxidoreductase (EC 1.1.1.21, 1.1.1.139), encoded by KMAKEL_16290.
- NADP + L-Lyxitol ⇌ H+ + NADPH + alpha-L-Arabinose in the cytosol. L-Arabitol:NADP+ 1-oxidoreductase (EC 1.1.1.21, 1.1.1.139), encoded by KMAKEL_16290.
- NADP + (2S)-propane-1,2-diol ⇌ H+ + NADPH + L-Lactaldehyde in the cytosol. Propane-1,2-diol:NAD+ 1-oxidoreductase (EC 1.1.1.21, 1.1.1.139), encoded by KMAKEL_16290.
- NADP + (R)-1,2-Propanediol ⇌ H+ + NADPH + D-Lactaldehyde in the cytosol. Propane-1,2-diol:NAD+ 1-oxidoreductase (EC 1.1.1.21, 1.1.1.139), encoded by KMAKEL_16290.